Organism: Mus musculus
Category: Metabolic

Summary
A triglyceride (TG, triacylglycerol, TAG, or triacylglyceride) is an ester derived from glycerol and three fatty acids. Triglycerides are the main constituents of body fat in humans and other animals, as well as vegetable fat. They are also present in the blood to enable the bidirectional transference of adipose fat and blood glucose from the liver, and are a major component of human skin oils (Wikipedia). De novo biosynthesis of triglycerides is also known as the phosphatidic acid pathway, and it is mainly associated with the liver and adipose tissue. All membrane-localized enzymes are coloured dark green in the image. First, dihydroxyacetone phosphate (or glycerone phosphate) from glycolysis is used by the cytosolic enzyme glycerol-3-phosphate dehydrogenase [NAD(+)] to synthesize sn-glycerol 3-phosphate. Second, the mitochondrial outer membrane enzyme glycerol-3-phosphate acyltransferase esterifies an acyl-group to the sn-1 position of sn-glycerol 3-phosphate to form 1-acyl-sn-glycerol 3-phosphate (lysophosphatidic acid or LPA). The next three steps are localized to the endoplasmic reticulum membrane. The enzyme 1-acyl-sn-glycerol-3-phosphate acyltransferase converts LPA into phosphatidic acid (1,2-diacyl-sn-glycerol 3-phosphate) by esterifying an acyl-group to the sn-2 position of the glycerol backbone. Next, magnesium-dependent phosphatidate phosphatase catalyzes the conversion of phosphatidic acid into diacylglycerol. Last, the enzyme diacylglycerol O-acyltransferase synthesizes triacylglycerol from diacylglycerol and a fatty acyl-CoA.

Steps
1. NADH + Dihydroxyacetone phosphate + Hydrogen Ion => NAD + Glycerol 3-phosphate; catalysed by Glycerol-3-phosphate dehydrogenase [NAD(+)], cytoplasmic (Gpd1)
2. gamma-Linolenoyl-CoA + Glycerol 3-phosphate => Coenzyme A + LPA(18:3(6Z,9Z,12Z)/0:0); catalysed by Glycerol-3-phosphate acyltransferase 1, mitochondrial (Gpam)
3. Transport: LPA(18:3(6Z,9Z,12Z)/0:0) [Mitochondrial Outer Membrane] => LPA(18:3(6Z,9Z,12Z)/0:0) [Endoplasmic Reticulum Membrane]
4. LPA(18:3(6Z,9Z,12Z)/0:0) + Eicosatetraenoyl-CoA => Coenzyme A + PA(18:3(6Z,9Z,12Z)/20:4(8Z,11Z,14Z,17Z)); catalysed by 1-acyl-sn-glycerol-3-phosphate acyltransferase beta (Agpat2)
5. Water + PA(18:3(6Z,9Z,12Z)/20:4(8Z,11Z,14Z,17Z)) => Phosphate + DG(18:3(6Z,9Z,12Z)/20:4(8Z,11Z,14Z,17Z)/0:0); catalysed by Phosphatidate phosphatase LPIN1 (Lpin1)
6. Clupanodonoyl-CoA + DG(18:3(6Z,9Z,12Z)/20:4(8Z,11Z,14Z,17Z)/0:0) => Coenzyme A + TG(18:3(6Z,9Z,12Z)/20:4(8Z,11Z,14Z,17Z)/22:5(7Z,10Z,13Z,16Z,19Z)); catalysed by Diacylglycerol O-acyltransferase 1 (Dgat1)

Linked pathways
Glycolysis via Dihydroxyacetone phosphate

Proteins
Diacylglycerol O-acyltransferase 1 (Dgat1, Q9Z2A7); Glycerol-3-phosphate acyltransferase 1, mitochondrial (Gpam, Q61586); Phosphatidate phosphatase LPIN1 (Lpin1, Q91ZP3); 1-acyl-sn-glycerol-3-phosphate acyltransferase beta (Agpat2, Q8K3K7); Glycerol-3-phosphate dehydrogenase [NAD(+)], cytoplasmic (Gpd1, P13707)

Metabolites
Clupanodonoyl-CoA; Coenzyme A; DG(18:3(6Z,9Z,12Z)/20:4(8Z,11Z,14Z,17Z)/0:0); Dihydroxyacetone phosphate; Eicosatetraenoyl-CoA; Glycerol 3-phosphate; Hydrogen Ion; LPA(18:3(6Z,9Z,12Z)/0:0); NAD; NADH; PA(18:3(6Z,9Z,12Z)/20:4(8Z,11Z,14Z,17Z)); Phosphate; TG(18:3(6Z,9Z,12Z)/20:4(8Z,11Z,14Z,17Z)/22:5(7Z,10Z,13Z,16Z,19Z)); Water; gamma-Linolenoyl-CoA

Pathway: De Novo Triacylglycerol Biosynthesis TG(18:3(6Z,9Z,12Z)/20:4(8Z,11Z,14Z,17Z)/22:5(7Z,10Z,13Z,16Z,19Z)) (SMP0067012, PW068022)